Gut microbiome atlas model msp_0237: Fatty Acid Degradation
Organism: Roseburia sp. CAG:182 (metagenomic species pangenome msp_0237)
6 reactions.
The model file names no subsystems; reactions are grouped by the subsystem or pathway that their identifiers have in BiGG, VMH, KEGG or MetaCyc, so a group may be only a fragment of its pathway.

reaction | equation | compartment | EC | gene rule | PMID
rxn00178: Acetyl-CoA:acetyl-CoA C-acetyltransferase | CoA + Acetoacetyl-CoA -> 2 Acetyl-CoA | cytosol | 2.3.1.16, 2.3.1.9 | - | -
rxn02167: (S)-3-Hydroxybutanoyl-CoA hydro-lyase | (S)-3-Hydroxybutyryl-CoA <-> H2O + Crotonyl-CoA | cytosol | 4.2.1.17 | - | -
rxn00872: Butanoyl-CoA:oxygen 2-oxidoreductase | Crotonyl-CoA + FADH2 -> FAD + Butyryl-CoA | cytosol | 1.3.3.6, 1.3.99.2, 1.3.99.3, 1.3.99.- | - | -
rxn03251: Hexanoyl-CoA:(acceptor) 2,3-oxidoreductase | FADH2 + (2E)-Hexenoyl-CoA -> FAD + Hexanoyl-CoA | cytosol | 1.3.3.6, 1.3.99.2, 1.3.99.3, 1.3.99.13, 1.3.99.- | - | -
rxn05871: primary_alcohol:NAD+ oxidoreductase | NADH + H+ + RCHO -> NAD + 1-Alcohol | cytosol | 1.1.1.1, 1.1.1.71 | - | -
rxn06071: Rubredoxin:NAD+ oxidoreductase | NAD + Reduced rubredoxin <-> NADH + H+ + Oxidized rubredoxin | cytosol | 1.18.1.1, 1.18.1.4 | - | -